Cholesterol metabolism in Lactobacillus reuteri CF48-3A
Subsystem of AGORA 1.03 Lactobacillus reuteri CF48-3A, a genome-scale metabolic model of Lactobacillus reuteri CF48-3A. It holds 4 reactions and 2 genes.

1. Dimethylallyltranstransferase, EC 2.5.1.1
   Dimethylallyl diphosphate + Isopentenyl diphosphate => Geranyl diphosphate + Diphosphate  (cytosol)
   Genes: 525341.3.peg.1679

2. Geranyltranstransferase, EC 2.5.1.10
   Geranyl diphosphate + Isopentenyl diphosphate => Farnesyl diphosphate + Diphosphate  (cytosol)
   Genes: 525341.3.peg.1679

3. Farnesyltranstransferase, EC 2.5.1.29
   Farnesyl diphosphate + Isopentenyl diphosphate => 2-trans,6-trans,10-trans-geranylgeranyl diphosphate(3-) + Diphosphate  (cytosol)
   Genes: 525341.3.peg.1220

4. (R)-Mevalonate:NADP+ Oxidoreductase (Coa Acylating)
   CoA + (R)-mevalonate + 2 NADP+ <=> 2 H+ + Hydroxymethylglutaryl-CoA + 2 NADPH  (cytosol)

Genes: 525341.3.peg.1679, 525341.3.peg.1220